photorespiration III in an organism or community that the file does not name
Subsystem of C_acetobutylicum (DriesClose/Validation-PaRMMoSaHN), a genome-scale metabolic model of an organism or community that the file does not name. It holds 9 reactions and 9 genes.

reaction | equation | compartment | EC | gene rule | PMID
Glycolate:NAD+ oxidoreductase | NAD + Glycolate → H+ + Glyoxalate + NADH | cytosol | 1.1.1.29 | BCPNCO_00500 or BCPNCO_08010 or BCPNCO_13810 | -
L-Serine:glyoxylate aminotransferase | Glyoxalate + L-Serine ⇌ Glycine + Hydroxypyruvate | cytosol | 2.6.1.45 | BCPNCO_00095 or BCPNCO_01240 | -
5,10-Methylenetetrahydrofolate:glycine hydroxymethyltransferase | H2O + Glycine + 5-10-Methylenetetrahydrofolate ⇌ L-Serine + Tetrahydrofolate | cytosol | 2.1.2.1 | BCPNCO_11595 | -
5,10-methylenetetrahydromethanopterin:glycine hydroxymethyltransferase | L-Serine + H4MPT → H2O + Glycine + 5,10-Methylenetetrahydromethanopterin | cytosol | 2.1.2.1 | BCPNCO_11595 | -
D-Glycerate:NAD+ 2-oxidoreductase | NAD + Glycerate ⇌ H+ + NADH + Hydroxypyruvate | cytosol | 1.1.1.29 | BCPNCO_00500 or BCPNCO_08010 or BCPNCO_13810 or BCPNCO_15055 | -
ATP:(R)-glycerate 3-phosphotransferase | ATP + Glycerate → H+ + 3-Phosphoglycerate + ADP | cytosol | 2.7.1.31 | BCPNCO_14495 | -
ATP:(R)-glycerate 2-phosphotransferase | ATP + Glycerate → H+ + ADP + 2-Phospho-D-glycerate | cytosol | 2.7.1.31 | BCPNCO_14495 | -
Glycolate oxidase | Glycolate + Ubiquinone-8 → Glyoxalate + Ubiquinol-8 | cytosol | 1.1.99.14 | BCPNCO_12970 | -
Glycolate:(FAD) 2-oxidoreductase | H+ + FAD + Glycolate → Glyoxalate + FADH2 | cytosol | 1.1.99.14 | BCPNCO_12970 | -

Genes: BCPNCO_00095, BCPNCO_01240, BCPNCO_00500, BCPNCO_08010, BCPNCO_13810, BCPNCO_11595, BCPNCO_15055, BCPNCO_14495, BCPNCO_12970